Pyrimidine synthesis in Streptococcus agalactiae GB00614
Subsystem of AGORA2 Streptococcus agalactiae GB00614, a genome-scale metabolic model of Streptococcus agalactiae GB00614, version 2.01. It holds 22 reactions and 20 genes.

1. Carbamoyl-Phosphate Synthase (Glutamine-Hydrolysing), EC 6.3.5.5
   2 ATP + L-glutamine + H2O + Bicarbonate => 2 ADP + Carbamoyl phosphate + L-glutamate + 2 H+ + phosphate  (cytosol)
   Genes: 1154924.3.1181_1.peg or 1154924.3.1182_4.peg or 1154924.3.2034_4.peg or 1154924.3.2035_1.peg

2. aspartate carbamoyltransferase, EC 2.1.3.2
   L-aspartate + Carbamoyl phosphate => N-Carbamoyl-L-aspartate + H+ + phosphate  (cytosol)
   Genes: 1154924.3.2033_5.peg

3. Dihydroorotase, EC 3.5.2.3
   (S)-dihydroorotate + H2O <=> N-Carbamoyl-L-aspartate + H+  (cytosol)
   Genes: 1154924.3.1867_6.peg or 1154924.3.2032_6.peg

4. CTP Synthase (Glutamine), EC 6.3.4.2
   ATP + L-glutamine + H2O + UTP => ADP + CTP + L-glutamate + 2 H+ + phosphate  (cytosol)
   Genes: 1154924.3.1485_19.peg

5. Fumarate dependent DHORD, EC 1.3.98.1
   (S)-dihydroorotate + Fumarate => Orotate + Succinate  (cytosol)
   Genes: 1154924.3.296_9.peg

6. Orotidine-5-phosphate pyrophosphate phosphoribosyltransferase, EC 2.4.2.10
   Orotate + 5-Phospho-alpha-D-ribose 1-diphosphate => Orotidine 5-phosphate + Diphosphate  (cytosol)
   Genes: 1154924.3.2031_13.peg

7. Orotidine-5-Phosphate Decarboxylase, EC 4.1.1.23
   H+ + Orotidine 5-phosphate => CO2 + UMP  (cytosol)
   Genes: 1154924.3.2030_14.peg

8. Uridine Kinase (ATP:Uridine), EC 2.7.1.213, 2.7.1.48
   ATP + Uridine => ADP + H+ + UMP  (cytosol)
   Genes: SAG0333_RS118010 or WP_001227822.1

9. cytidine kinase (dCTP:Cytidine), EC 2.7.1.48
   Cytidine + dCTP => CMP + dCDP + H+  (cytosol)
   Genes: SAG0333_RS118010

10. cytidine kinase (dUTP:Cytidine), EC 2.7.1.48
   Cytidine + dUTP => CMP + dUDP + H+  (cytosol)
   Genes: SAG0333_RS118010

11. cytidine kinase (dATP:Cytidine), EC 2.7.1.48
   Cytidine + dATP => CMP + dADP + H+  (cytosol)
   Genes: SAG0333_RS118010

12. cytidine kinase (dGTP:Cytidine), EC 2.7.1.48
   Cytidine + dGTP => CMP + dGDP + H+  (cytosol)
   Genes: SAG0333_RS118010

13. cytidine kinase (dTTP:Cytidine), EC 2.7.1.48
   Cytidine + dTTP => CMP + dTDP + H+  (cytosol)
   Genes: SAG0333_RS118010

14. uridine kinase (GTP:Uridine), EC 2.7.1.48
   GTP + Uridine => GDP + H+ + UMP  (cytosol)
   Genes: SAG0333_RS118010 or WP_001227822.1

15. uridine kinase (ITP:Uridine), EC 2.7.1.48
   ITP(3-) + Uridine => H+ + IDP(3-) + UMP  (cytosol)
   Genes: SAG0333_RS118010 or WP_001227822.1

16. uridine kinase (UTP:Uridine), EC 2.7.1.48
   Uridine + UTP => H+ + UDP + UMP  (cytosol)
   Genes: SAG0333_RS118010

17. uridine kinase (dCTP:Uridine), EC 2.7.1.48
   dCTP + Uridine => dCDP + H+ + UMP  (cytosol)
   Genes: SAG0333_RS118010

18. uridine kinase (dUTP:Uridine), EC 2.7.1.48
   dUTP + Uridine => dUDP + H+ + UMP  (cytosol)
   Genes: SAG0333_RS118010

19. uridine kinase (dATP:Uridine), EC 2.7.1.48
   dATP + Uridine => dADP + H+ + UMP  (cytosol)
   Genes: SAG0333_RS118010

20. uridine kinase (dGTP:Uridine), EC 2.7.1.48
   dGTP + Uridine => dGDP + H+ + UMP  (cytosol)
   Genes: SAG0333_RS118010

21. uridine kinase (dTTP:Uridine), EC 2.7.1.48
   dTTP + Uridine => dTDP + H+ + UMP  (cytosol)
   Genes: SAG0333_RS118010

22. yUMP synthetase, EC 4.2.1.70
   alpha-D-Ribose 5-phosphate + uracil <=> H2O + Pseudouridine 5-phosphate  (cytosol)
   Genes: (SAG0333_RS111505 and SAG0333_RS114535) or (SAG0333_RS115980 and unknown genes and (SAG0333_RS115315 or WP_001222207.1) and (SAG0333_RS114825 or SAG0333_RS119625))